MetaCyc:adenosine ribonucleotides de novo biosynthesis in an organism or community that the file does not name
Subsystem of Model Exported from COBRA Toolbox (emilpaulitz/PCM), a genome-scale metabolic model of an organism or community that the file does not name. It holds 5 reactions and 4 genes.

- Aspartate + Inosine 5-Monophosphate + Guanosine triphosphate + 2.22742 prot_G00915 → Orthophosphate + 2 H+, proton + adenylo-succinate + Guanosine diphosphate in the chloroplast. IMP_L-Aspartate ligase (EC 6.3.4.4), encoded by ATws_4_3G52740. Rhea 15753, 15754; KEGG R01135; MetaNetX MNXR192666.
- adenylo-succinate + 1.83548 prot_G00160 → Adenosine 5-monophosphate + Fumarate in the chloroplast. N6-(1,2-dicarboxyethyl)AMP AMP-lyase (fumarate-forming) (EC 4.3.2.2), encoded by ATws_4_1G41570. Rhea 16853, 16854; KEGG R01083; MetaNetX MNXR190613.
- Adenosine 5-monophosphate + Adenosine 5-triphosphate + 0.0174127 prot_G01249 → 2 Adenosine 5-diphosphate in the chloroplast. ATP:AMP phosphotransferase (EC 2.7.4.3), encoded by ATws_4_5G35350. Rhea 12973, 12974; KEGG R00127; MetaNetX MNXR95450.
- 2 Adenosine 5-diphosphate + 0.0174127 prot_G01249 → Adenosine 5-monophosphate + Adenosine 5-triphosphate in the chloroplast. ATP:AMP phosphotransferase (reversible) (EC 2.7.4.3), encoded by ATws_4_5G35350. Rhea 12973, 12974; KEGG R00127; MetaNetX MNXR95450.
- adenylo-succinate + 1.82807 prot_G01092 → Adenosine 5-monophosphate + Fumarate in the chloroplast. N6-(1,2-dicarboxyethyl)AMP AMP-lyase (fumarate-forming) (EC 4.3.2.2), encoded by ATws_4_4G26000. Rhea 16853, 16854; KEGG R01083; MetaNetX MNXR190613.